2-Oxocarboxylic acid metabolism - Sinomonas cyclohexanicum
KEGG pathway ccyc01210
Organism: Sinomonas cyclohexanicum (Prokaryotes > Bacteria > Actinomycetota > Sinomonas)
Genes are placed on KEGG's reference pathway by orthology. The organism may not use every step.
Class: Pathway map

[Valine/isoleucine biosynthesis, pyruvate => valine / 2-oxobutanoate => isoleucine (module M00019, complete in this genome)]
(1) Pyruvate => (S)-2-Acetolactate. (S)-2-Acetolactate + CO2 <=> 2 Pyruvate (R00226, EC 2.2.1.6). Catalysed by acetolactate synthase I/II/III large subunit: SCMU_07250, SCMU_09760, SCMU_24260; acetolactate synthase I/III small subunit: ilvH (SCMU_24240).
(2) (S)-2-Acetolactate <=> 3-Hydroxy-3-methyl-2-oxobutanoic acid (R05071, EC 1.1.1.86). Catalysed by ketol-acid reductoisomerase: ilvC (SCMU_24230).
(3) 3-Hydroxy-3-methyl-2-oxobutanoic acid => (R)-2,3-Dihydroxy-3-methylbutanoate. (R)-2,3-Dihydroxy-3-methylbutanoate + NADP+ <=> 3-Hydroxy-3-methyl-2-oxobutanoic acid + NADPH + H+ (R04440, EC 1.1.1.86). Catalysed by ketol-acid reductoisomerase: ilvC.
  Alternative to steps 2-3: (S)-2-Acetolactate => (R)-2,3-Dihydroxy-3-methylbutanoate. (R)-2,3-Dihydroxy-3-methylbutanoate + NADP+ <=> (S)-2-Acetolactate + NADPH + H+ (R04439, EC 1.1.1.86). Catalysed by ketol-acid reductoisomerase: ilvC.
(4) (R)-2,3-Dihydroxy-3-methylbutanoate => 3-Methyl-2-oxobutanoic acid. (R)-2,3-Dihydroxy-3-methylbutanoate <=> 3-Methyl-2-oxobutanoic acid + H2O (R04441, EC 4.2.1.9). Catalysed by dihydroxy-acid dehydratase: ilvD_1 (SCMU_24270), ilvD_2 (SCMU_39580).
(5) 3-Methyl-2-oxobutanoic acid <=> L-Valine. L-Valine + 2-Oxoglutarate <=> 3-Methyl-2-oxobutanoic acid + L-Glutamate (R01214, EC 2.6.1.42). Catalysed by branched-chain amino acid aminotransferase: ilvE (SCMU_24180).
(6) New starting compound: 2-Oxobutanoate => (S)-2-Aceto-2-hydroxybutanoate. Pyruvate + 2-Oxobutanoate <=> (S)-2-Aceto-2-hydroxybutanoate + CO2 (R08648, EC 2.2.1.6). Catalysed by acetolactate synthase I/II/III large subunit: SCMU_07250, SCMU_09760, SCMU_24260; acetolactate synthase I/III small subunit: ilvH.
(7) (S)-2-Aceto-2-hydroxybutanoate <=> (R)-3-Hydroxy-3-methyl-2-oxopentanoate (R05069, EC 1.1.1.86). Catalysed by ketol-acid reductoisomerase: ilvC.
(8) (R)-3-Hydroxy-3-methyl-2-oxopentanoate => (R)-2,3-Dihydroxy-3-methylpentanoate. (R)-2,3-Dihydroxy-3-methylpentanoate + NADP+ <=> (R)-3-Hydroxy-3-methyl-2-oxopentanoate + NADPH + H+ (R05068, EC 1.1.1.86). Catalysed by ketol-acid reductoisomerase: ilvC.
(9) (R)-2,3-Dihydroxy-3-methylpentanoate => (S)-3-Methyl-2-oxopentanoic acid. (R)-2,3-Dihydroxy-3-methylpentanoate <=> (S)-3-Methyl-2-oxopentanoic acid + H2O (R05070, EC 4.2.1.9). Catalysed by dihydroxy-acid dehydratase: ilvD_1, ilvD_2.
(10) (S)-3-Methyl-2-oxopentanoic acid <=> L-Isoleucine. L-Isoleucine + 2-Oxoglutarate <=> (S)-3-Methyl-2-oxopentanoic acid + L-Glutamate (R02199, EC 2.6.1.42). Catalysed by branched-chain amino acid aminotransferase: ilvE.

[Citrate cycle, first carbon oxidation, oxaloacetate => 2-oxoglutarate (module M00010, complete in this genome)]
(1) Oxaloacetate + Acetyl-CoA => Citrate. Citrate + CoA <=> Acetyl-CoA + H2O + Oxaloacetate (R00351, EC 2.3.3.1, 2.3.3.5). Catalysed by citrate synthase: gltA (SCMU_27390); 2-methylcitrate synthase: SCMU_16960.
(2) Citrate => Isocitrate. Citrate <=> cis-Aconitate + H2O (R01325, EC 4.2.1.3). Catalysed by aconitate hydratase A / 2-methylisocitrate dehydratase: acnA (SCMU_18700). Then: Isocitrate <=> cis-Aconitate + H2O (R01900, EC 4.2.1.3). Catalysed by aconitate hydratase A / 2-methylisocitrate dehydratase: acnA. Alternatively: Citrate <=> Isocitrate (R01324, EC 4.2.1.3). Catalysed by aconitate hydratase A / 2-methylisocitrate dehydratase: acnA.
(3) Isocitrate => 2-Oxoglutarate. Isocitrate + NADP+ <=> Oxalosuccinate + NADPH + H+ (R01899, EC 1.1.1.42). Catalysed by isocitrate dehydrogenase: SCMU_11720. Then: Oxalosuccinate <=> 2-Oxoglutarate + CO2 (R00268, EC 1.1.1.42). Catalysed by isocitrate dehydrogenase: SCMU_11720. Alternatively: Isocitrate + NADP+ <=> 2-Oxoglutarate + CO2 + NADPH + H+ (R00267, EC 1.1.1.42). Catalysed by isocitrate dehydrogenase: SCMU_11720.

[Ornithine biosynthesis, glutamate => ornithine (module M00028, complete in this genome)]
(1) L-Glutamate => N-Acetyl-L-glutamate. Acetyl-CoA + L-Glutamate <=> CoA + N-Acetyl-L-glutamate (R00259, EC 2.3.1.1). Catalysed by amino-acid N-acetyltransferase: SCMU_03310; glutamate N-acetyltransferase / amino-acid N-acetyltransferase: argJ (SCMU_16580).
(2) N-Acetyl-L-glutamate => N-Acetyl-L-glutamate 5-phosphate. ATP + N-Acetyl-L-glutamate <=> ADP + N-Acetyl-L-glutamate 5-phosphate (R02649, EC 2.7.2.8). Catalysed by acetylglutamate kinase: argB (SCMU_16590).
(3) N-Acetyl-L-glutamate 5-phosphate => N-Acetyl-L-glutamate 5-semialdehyde. N-Acetyl-L-glutamate 5-semialdehyde + Orthophosphate + NADP+ <=> N-Acetyl-L-glutamate 5-phosphate + NADPH + H+ (R03443, EC 1.2.1.38). Catalysed by N-acetyl-gamma-glutamyl-phosphate reductase: argC (SCMU_16570).
(4) N-Acetyl-L-glutamate 5-semialdehyde => N-Acetylornithine. N-Acetylornithine + 2-Oxoglutarate <=> N-Acetyl-L-glutamate 5-semialdehyde + L-Glutamate (R02283, EC 2.6.1.11). Catalysed by acetylornithine/N-succinyldiaminopimelate aminotransferase: argD (SCMU_16600).
(5) N-Acetylornithine => L-Ornithine. N-Acetylornithine + H2O <=> Acetate + L-Ornithine (R00669, EC 3.5.1.16). Catalysed by acetylornithine deacetylase: SCMU_37570. Alternatively: N-Acetylornithine + L-Glutamate <=> L-Ornithine + N-Acetyl-L-glutamate (R02282, EC 2.3.1.35). Catalysed by glutamate N-acetyltransferase / amino-acid N-acetyltransferase: argJ.

[Leucine biosynthesis, 2-oxoisovalerate => 2-oxoisocaproate (module M00432, complete in this genome)]
(1) 3-Methyl-2-oxobutanoic acid + Acetyl-CoA => alpha-Isopropylmalate. alpha-Isopropylmalate + CoA <=> Acetyl-CoA + 3-Methyl-2-oxobutanoic acid + H2O (R01213, EC 2.3.3.13). Catalysed by 2-isopropylmalate synthase: leuA (SCMU_21360).
(2) alpha-Isopropylmalate => (2R,3S)-3-Isopropylmalate. alpha-Isopropylmalate <=> 2-Isopropylmaleate + H2O (R03968, EC 4.2.1.33). Catalysed by 3-isopropylmalate/(R)-2-methylmalate dehydratase large subunit: leuC (SCMU_24100); 3-isopropylmalate/(R)-2-methylmalate dehydratase small subunit: leuD (SCMU_24090). Then: (2R,3S)-3-Isopropylmalate <=> 2-Isopropylmaleate + H2O (R04001, EC 4.2.1.33). Catalysed by 3-isopropylmalate/(R)-2-methylmalate dehydratase large subunit: leuC; 3-isopropylmalate/(R)-2-methylmalate dehydratase small subunit: leuD.
(3) (2R,3S)-3-Isopropylmalate => 4-Methyl-2-oxopentanoate. (2R,3S)-3-Isopropylmalate + NAD+ <=> (2S)-2-Isopropyl-3-oxosuccinate + NADH + H+ (R04426, EC 1.1.1.85). Catalysed by 3-isopropylmalate dehydrogenase: leuB (SCMU_24190). Then: 4-Methyl-2-oxopentanoate + CO2 <=> (2S)-2-Isopropyl-3-oxosuccinate (R01652). Non-enzymatic.

[Isoleucine biosynthesis, pyruvate => 2-oxobutanoate (module M00535, partly present)]
(1) Pyruvate => (R)-2-Methylmalate. Reaction R07399. No gene is listed for this step.
(2) (R)-2-Methylmalate => 2-Methylmaleate. (R)-2-Methylmalate <=> 2-Methylmaleate + H2O (R03896, EC 4.2.1.35). Catalysed by 3-isopropylmalate/(R)-2-methylmalate dehydratase large subunit: leuC; 3-isopropylmalate/(R)-2-methylmalate dehydratase small subunit: leuD.
(3) 2-Methylmaleate => D-erythro-3-Methylmalate. 2-Methylmaleate + H2O <=> D-erythro-3-Methylmalate (R03898, EC 4.2.1.35). Catalysed by 3-isopropylmalate/(R)-2-methylmalate dehydratase large subunit: leuC; 3-isopropylmalate/(R)-2-methylmalate dehydratase small subunit: leuD.
(4) D-erythro-3-Methylmalate => 2-Oxobutanoate. 2-Oxobutanoate + CO2 + NADH + H+ <=> D-erythro-3-Methylmalate + NAD+ (R00994, EC 1.1.1.85). Catalysed by 3-isopropylmalate dehydrogenase: leuB.

[Further reactions]
  L-Aspartate => 4-Phospho-L-aspartate. ATP + L-Aspartate <=> ADP + 4-Phospho-L-aspartate (R00480, EC 2.7.2.4). Catalysed by aspartate kinase: SCMU_05540.
  4-Phospho-L-aspartate => L-Aspartate 4-semialdehyde. L-Aspartate 4-semialdehyde + Orthophosphate + NADP+ <=> 4-Phospho-L-aspartate + NADPH + H+ (R02291, EC 1.2.1.11). Catalysed by aspartate-semialdehyde dehydrogenase: asd (SCMU_30550).
  2-Oxoglutarate <=> L-Glutamate. L-Alanine + 2-Oxoglutarate <=> Pyruvate + L-Glutamate (R00258, EC 2.6.1.2). Catalysed by alanine-synthesizing transaminase: SCMU_27970.
  Links 2-Oxoglutarate + L-Phenylalanine and L-Glutamate + Phenylpyruvate. L-Phenylalanine + 2-Oxoglutarate <=> Phenylpyruvate + L-Glutamate (R00694, EC 2.6.1.1). Catalysed by aspartate aminotransferase: SCMU_30320.
  Links 2-Oxoglutarate + L-Tyrosine and L-Glutamate + 3-(4-Hydroxyphenyl)pyruvate. L-Tyrosine + 2-Oxoglutarate <=> 3-(4-Hydroxyphenyl)pyruvate + L-Glutamate (R00734, EC 2.6.1.1). Catalysed by aspartate aminotransferase: SCMU_30320.
  2-Oxoglutarate => Succinyl-CoA. 2-Oxoglutarate + CoA + NAD+ <=> Succinyl-CoA + CO2 + NADH + H+ (R08549, EC 1.2.1.105). Catalysed by dihydrolipoyl dehydrogenase: pdhD (SCMU_18160); multifunctional 2-oxoglutarate metabolism enzyme: kgd (SCMU_25620).
  2-Oxoadipate => Glutaryl-CoA. 2-Oxoadipate + CoA + NAD+ <=> Glutaryl-CoA + CO2 + NADH + H+ (R01933, EC 1.2.1.-). Catalysed by dihydrolipoyl dehydrogenase: pdhD.
  2-Oxoadipate <=> L-2-Aminoadipate. L-2-Aminoadipate + 2-Oxoglutarate <=> 2-Oxoadipate + L-Glutamate (R01939, EC 2.6.1.39). Catalysed by 2-aminoadipate transaminase: avtA (SCMU_37470), SCMU_37560.
  Pyruvate => Acetyl-CoA. Pyruvate + CoA + NAD+ <=> Acetyl-CoA + CO2 + NADH + H+ (R00209, EC 1.2.1.104). Catalysed by pyruvate dehydrogenase E1 component subunit alpha: pdhA_1 (SCMU_22150); pyruvate dehydrogenase E1 component subunit beta: acoB (SCMU_22140); pyruvate dehydrogenase E1 component: SCMU_23570, SCMU_33510; dihydrolipoyl dehydrogenase: pdhD; pyruvate dehydrogenase E2 component (dihydrolipoyllysine-residue acetyltransferase): SCMU_18140.
  3-Methyl-2-oxobutanoic acid => 2-Methylpropanoyl-CoA. 3-Methyl-2-oxobutanoic acid + CoA + NAD+ <=> 2-Methylpropanoyl-CoA + CO2 + NADH + H+ (R01210, EC 1.2.1.25). Catalysed by 2-oxoisovalerate dehydrogenase E1 component subunit alpha: SCMU_15440, SCMU_24530, SCMU_31680, pdhA_2 (SCMU_38030); 2-oxoisovalerate dehydrogenase E1 component subunit beta: SCMU_15450, SCMU_24540, SCMU_31670, SCMU_38020; dihydrolipoyl dehydrogenase: pdhD; 2-oxoisovalerate dehydrogenase E2 component (dihydrolipoyl transacylase): pdhC (SCMU_15460), SCMU_22130, SCMU_31660, SCMU_38010.
  2-Oxobutanoate <=> (S)-2-Aminobutanoate. (S)-2-Aminobutanoate + 2-Oxoglutarate <=> 2-Oxobutanoate + L-Glutamate (R10991, EC 2.6.1.42). Catalysed by branched-chain amino acid aminotransferase: ilvE.
  (S)-3-Methyl-2-oxopentanoic acid => (S)-2-Methylbutanoyl-CoA. (S)-3-Methyl-2-oxopentanoic acid + CoA + NAD+ <=> (S)-2-Methylbutanoyl-CoA + CO2 + NADH + H+ (R03171, EC 1.2.1.25). Catalysed by 2-oxoisovalerate dehydrogenase E1 component subunit alpha: SCMU_15440, SCMU_24530, SCMU_31680, pdhA_2; 2-oxoisovalerate dehydrogenase E1 component subunit beta: SCMU_15450, SCMU_24540, SCMU_31670, SCMU_38020; dihydrolipoyl dehydrogenase: pdhD; 2-oxoisovalerate dehydrogenase E2 component (dihydrolipoyl transacylase): pdhC, SCMU_22130, SCMU_31660, SCMU_38010.
  Oxaloacetate <=> L-Aspartate. L-Aspartate + 2-Oxoglutarate <=> Oxaloacetate + L-Glutamate (R00355, EC 2.6.1.1). Catalysed by aspartate aminotransferase: SCMU_30320.
  alpha-Isopropylmalate => (2R,3S)-3-Isopropylmalate. (2R,3S)-3-Isopropylmalate <=> alpha-Isopropylmalate (R10170, EC 4.2.1.33). Catalysed by 3-isopropylmalate/(R)-2-methylmalate dehydratase large subunit: leuC; 3-isopropylmalate/(R)-2-methylmalate dehydratase small subunit: leuD.
  (2R,3S)-3-Isopropylmalate => 4-Methyl-2-oxopentanoate. (2R,3S)-3-Isopropylmalate + NAD+ <=> 4-Methyl-2-oxopentanoate + CO2 + NADH + H+ (R10052, EC 1.1.1.85). Catalysed by 3-isopropylmalate dehydrogenase: leuB.
  4-Methyl-2-oxopentanoate <=> L-Leucine. L-Leucine + 2-Oxoglutarate <=> 4-Methyl-2-oxopentanoate + L-Glutamate (R01090, EC 2.6.1.42). Catalysed by branched-chain amino acid aminotransferase: ilvE.
  4-Methyl-2-oxopentanoate => 3-Methylbutanoyl-CoA. 4-Methyl-2-oxopentanoate + CoA + NAD+ <=> 3-Methylbutanoyl-CoA + CO2 + NADH + H+ (R01651, EC 1.2.1.25). Catalysed by 2-oxoisovalerate dehydrogenase E1 component subunit alpha: SCMU_15440, SCMU_24530, SCMU_31680, pdhA_2; 2-oxoisovalerate dehydrogenase E1 component subunit beta: SCMU_15450, SCMU_24540, SCMU_31670, SCMU_38020; dihydrolipoyl dehydrogenase: pdhD; 2-oxoisovalerate dehydrogenase E2 component (dihydrolipoyl transacylase): pdhC, SCMU_22130, SCMU_31660, SCMU_38010.
  L-Alanine <=> Pyruvate. L-Alanine + Glyoxylate <=> Pyruvate + Glycine (R00369, EC 2.6.1.44, 2.6.1.-). Catalysed by alanine-glyoxylate transaminase / serine-glyoxylate transaminase / serine-pyruvate transaminase: SCMU_38190; 2-aminoadipate transaminase: avtA, SCMU_37560.
  2-(2'-Methylthio)ethylmalic acid <=> 3-(2'-Methylthio)ethylmalic acid (R08620, EC 4.2.1.170). Catalysed by 3-isopropylmalate/(R)-2-methylmalate dehydratase large subunit: leuC.
  Links 2-Oxo-5-methylthiopentanoic acid and Homomethionine. 2-Oxo-5-methylthiopentanoic acid + L-Amino acid <=> Homomethionine + 2-Oxo acid (R08622, EC 2.6.1.-). Catalysed by branched-chain amino acid aminotransferase: ilvE.
  2-(3'-Methylthio)propylmalic acid <=> 3-(3'-Methylthio)propylmalic acid (R08624, EC 4.2.1.170). Catalysed by 3-isopropylmalate/(R)-2-methylmalate dehydratase large subunit: leuC.
  Links 2-Oxo-6-methylthiohexanoic acid and Dihomomethionine. 2-Oxo-6-methylthiohexanoic acid + L-Amino acid <=> Dihomomethionine + 2-Oxo acid (R08626, EC 2.6.1.-). Catalysed by branched-chain amino acid aminotransferase: ilvE.
  2-(4'-Methylthio)butylmalic acid <=> 3-(4'-Methylthio)butylmalic acid (R08628, EC 4.2.1.170). Catalysed by 3-isopropylmalate/(R)-2-methylmalate dehydratase large subunit: leuC.
  2-(5'-Methylthio)pentylmalic acid <=> 3-(5'-Methylthio)pentylmalic acid (R08634, EC 4.2.1.170). Catalysed by 3-isopropylmalate/(R)-2-methylmalate dehydratase large subunit: leuC.
  2-(6'-Methylthio)hexylmalic acid <=> 3-(6'-Methylthio)hexylmalic acid (R08641, EC 4.2.1.170). Catalysed by 3-isopropylmalate/(R)-2-methylmalate dehydratase large subunit: leuC.
  2-(7'-Methylthio)heptylmalic acid <=> 3-(7'-Methylthio)heptylmalic acid (R08645, EC 4.2.1.170). Catalysed by 3-isopropylmalate/(R)-2-methylmalate dehydratase large subunit: leuC.

[Modules complete in this genome]
  Valine/isoleucine biosynthesis, pyruvate => valine / 2-oxobutanoate => isoleucine (M00019)
  Ornithine biosynthesis, glutamate => ornithine (M00028)
  Citrate cycle, first carbon oxidation, oxaloacetate => 2-oxoglutarate (M00010)
  Citrate cycle, second carbon oxidation, 2-oxoglutarate => oxaloacetate (M00011)
  Leucine biosynthesis, 2-oxoisovalerate => 2-oxoisocaproate (M00432)
  Pyruvate oxidation, pyruvate => acetyl-CoA (M00307)
